De Novo Triacylglycerol Biosynthesis TG(16:1(9Z)/20:0/24:0) (SMP0089672, PW090692)

Organism: Rattus norvegicus
Category: Metabolic

Description:
A triglyceride (TG, triacylglycerol, TAG, or triacylglyceride) is an ester derived from glycerol and three fatty acids. Triglycerides are the main constituents of body fat in humans and other animals, as well as vegetable fat. They are also present in the blood to enable the bidirectional transference of adipose fat and blood glucose from the liver, and are a major component of human skin oils (Wikipedia). De novo biosynthesis of triglycerides is also known as the phosphatidic acid pathway, and it is mainly associated with the liver and adipose tissue. All membrane-localized enzymes are coloured dark green in the image. First, dihydroxyacetone phosphate (or glycerone phosphate) from glycolysis is used by the cytosolic enzyme glycerol-3-phosphate dehydrogenase [NAD(+)] to synthesize sn-glycerol 3-phosphate. Second, the mitochondrial outer membrane enzyme glycerol-3-phosphate acyltransferase esterifies an acyl-group to the sn-1 position of sn-glycerol 3-phosphate to form 1-acyl-sn-glycerol 3-phosphate (lysophosphatidic acid or LPA). The next three steps are localized to the endoplasmic reticulum membrane. The enzyme 1-acyl-sn-glycerol-3-phosphate acyltransferase converts LPA into phosphatidic acid (1,2-diacyl-sn-glycerol 3-phosphate) by esterifying an acyl-group to the sn-2 position of the glycerol backbone. Next, magnesium-dependent phosphatidate phosphatase catalyzes the conversion of phosphatidic acid into diacylglycerol. Last, the enzyme diacylglycerol O-acyltransferase synthesizes triacylglycerol from diacylglycerol and a fatty acyl-CoA.

Proteins:
Glycerol-3-phosphate dehydrogenase [NAD(+)] (Gpd1l, D3ZAP9); Glycerol-3-phosphate acyltransferase 2, mitochondrial (Gpat2, D3ZI76); 1-acylglycerol-3-phosphate O-acyltransferase 1; Lipin 2; Diacylglycerol O-acyltransferase 1 (Dgat1, Q9ERM3)

Metabolites:
Coenzyme A; DG(16:1(9Z)/20:0/0:0); Dihydroxyacetone phosphate; Eicosanoyl-CoA; Glycerol 3-phosphate; Hydrogen Ion; LPA(16:1(9Z)/0:0); NAD; NADH; PA(16:1(9Z)/20:0); Palmitoleyl-CoA; Phosphate; TG(16:1(9Z)/20:0/24:0); Tetracosanoyl-CoA; Water

Reactions:
1. NADH + Dihydroxyacetone phosphate + Hydrogen Ion => NAD + Glycerol 3-phosphate; catalyst: Glycerol-3-phosphate dehydrogenase [NAD(+)], cytoplasmic (Gpd1l)
2. Palmitoleyl-CoA + Glycerol 3-phosphate => Coenzyme A + LPA(16:1(9Z)/0:0); catalyst: Glycerol-3-phosphate acyltransferase 2, mitochondrial (Gpat2)
3. Transport: LPA(16:1(9Z)/0:0) [Mitochondrial Outer Membrane] => LPA(16:1(9Z)/0:0) [Endoplasmic Reticulum Membrane]
4. Eicosanoyl-CoA + LPA(16:1(9Z)/0:0) => Coenzyme A + PA(16:1(9Z)/20:0); catalyst: 1-acylglycerol-3-phosphate O-acyltransferase 1
5. Water + PA(16:1(9Z)/20:0) => DG(16:1(9Z)/20:0/0:0) + Phosphate; catalyst: Lipin 2
6. Tetracosanoyl-CoA + DG(16:1(9Z)/20:0/0:0) => TG(16:1(9Z)/20:0/24:0) + Coenzyme A; catalyst: Diacylglycerol O-acyltransferase (Dgat1)

Linked pathways:
Glycolysis via Dihydroxyacetone phosphate